Galactose metabolism in Pseudoflavonifractor capillosus (metagenomic species pangenome msp_1584)
Subsystem of Gut microbiome atlas model msp_1584, a genome-scale metabolic model of Pseudoflavonifractor capillosus (metagenomic species pangenome msp_1584). It holds 19 reactions.
The model file names no subsystems; reactions are grouped by the subsystem or pathway that their identifiers have in BiGG, VMH, KEGG or MetaCyc, so a group may be only a fragment of its pathway.

reaction | equation | compartment | EC | gene rule | PMID
UDPglucose 4-epimerase | UDP-glucose <-> UDP-galactose | cytosol | 5.1.3.2 | - | -
UDP-D-galactopyranose furanomutase | UDP-galactose <-> UDP-D-galacto-1,4-furanose | cytosol | 5.4.99.9 | - | -
UDPglucose:alpha-D-galactose-1-phosphate uridylyltransferase | UDP-glucose + D-Galactose 1-phosphate <-> UDP-galactose + Glucose-1-phosphate | cytosol | 2.7.7.12 | - | -
Galactosylglycerol galactohydrolase | H2O + Galactosylglycerol -> Glycerol + Galactose | cytosol | 3.2.1.22 | - | -
ATP:D-galactose 1-phosphotransferase | ATP + Galactose -> ADP + D-Galactose 1-phosphate | cytosol | 2.7.1.6 | - | -
1-alpha-D-Galactosyl-myo-inositol galactohydrolase | H2O + Galactinol -> Galactose + L-Inositol | cytosol | 3.2.1.22 | - | -
Epimelibiose galactohydrolase | H2O + Epimelibiose -> Galactose + D-Mannose | cytosol | 3.2.1.22 | - | -
Melibiitol galactohydrolase | H2O + Melibiitol -> Galactose + Sorbitol | cytosol | 3.2.1.22 | - | -
a-galactosidase (stachyose) | H2O + Stachyose -> Galactose + Melitose | cytosol | 3.2.1.22 | - | -
Raffinose galactohydrolase | H2O + Melitose -> Sucrose + Galactose | cytosol | 3.2.1.22 | - | -
alpha-D-Glucoside glucohydrolase | H2O + Sucrose -> D-Glucose + D-Fructose | cytosol | 3.2.1.20, 3.2.1.26, 3.2.1.48 | - | -
rxn03838 | H2O + Manninotriose -> Galactose + Melibiose | cytosol | 3.2.1.22 | - | -
alpha-D-Glucoside glucohydrolase | H2O + Melibiose -> D-Glucose + Galactose | cytosol | 3.2.1.20, 3.2.1.22 | - | -
Protein-N(pai)-phosphohistidine:sugar N(pai)-phosphotransferase | H+ + LACT + Protein N-pros-phosphohistidine -> Lactose-6-phosphate + Protein histidine | cytosol | 2.7.1.69 | - | -
Lactose 6-phosphate 6-phosphogalactohydrolase | H2O + Lactose-6-phosphate -> beta-D-Glucose + 6-Phospho-D-galactose | cytosol | 3.2.1.85 | - | -
D-Galactose 6-phosphate ketol-isomerase | 6-Phospho-D-galactose <-> D-Tagatose 6-phosphate | cytosol | 5.3.1.26 | - | -
ATP:D-tagatose-6-phosphate 1-phosphotransferase | ATP + D-Tagatose 6-phosphate -> ADP + D-Tagatose 1,6-biphosphate | cytosol | 2.7.1.11, 2.7.1.144, 2.7.1.145, 2.7.1.56 | - | -
D-Tagatose 1,6-bisphosphate triosephosphate lyase | D-Tagatose 1,6-biphosphate <-> Glycerone-phosphate + Glyceraldehyde3-phosphate | cytosol | 4.1.2.40 | - | -
Protein-N(pai)-phosphohistidine:N-Acetyl-D-galactosamine | H+ + N-Acetyl-D-chondrosamine + Protein N-pros-phosphohistidine -> N-Acetyl-D-galactosamine 6-phosphate + Protein histidine | cytosol | 2.7.1.69 | - | -